One subsystem of GCF_001718695.1 (allons42/eBiota), a genome-scale metabolic model of an organism or community that the file does not name: 50 reactions and 74 genes.
The model file names no subsystems; reactions are grouped by the subsystem or pathway that their identifiers have in BiGG, VMH, KEGG or MetaCyc, so a group may be only a fragment of its pathway.

- ADP [cytosol] + Phosphate [cytosol] + 4 H+ [periplasm] → ATP [cytosol] + 3 H+ [cytosol] + H2O [cytosol]. ATP synthase (four protons for one ATP) (periplasm) (EC 3.6.3.14), encoded by (WP_010093094.1 and WP_010093096.1 and WP_010093097.1 and WP_029226648.1 and WP_060231148.1) or (WP_010093094.1 and WP_010093096.1 and WP_010093097.1 and WP_010093101.1 and WP_029226648.1 and WP_060231148.1) or (WP_004195828.1 and WP_010093096.1 and WP_010093097.1 and WP_010093099.1 and WP_010093101.1 and WP_029226648.1 and WP_060231148.1).
- 2 H+ [cytosol] + 0.5 O2 [cytosol] + Ubiquinol-8 [cytosol] → H2O [cytosol] + Ubiquinone-8 [cytosol] + 2 H+ [extracellular space]. Cytochrome oxidase bd (ubiquinol-8: 2 protons), encoded by WP_059962725.1 or (WP_010090636.1 and WP_059962725.1).
- 2 H+ [cytosol] + 0.5 O2 [cytosol] + Ubiquinol-8 [cytosol] → H2O [cytosol] + Ubiquinone-8 [cytosol] + 2 H+ [periplasm]. Cytochrome oxidase bd (ubiquinol-8: 2 protons) (periplasm), encoded by WP_011881102.1 or WP_059962725.1 or (WP_010090108.1 and WP_010090109.1) or (WP_010090636.1 and WP_059962725.1).
- 2.5 H+ [cytosol] + 0.5 O2 [cytosol] + Ubiquinol-8 [cytosol] → H2O [cytosol] + Ubiquinone-8 [cytosol] + 2.5 H+ [extracellular space]. Cytochrome oxidase bo3 (ubiquinol-8: 2.5 protons), encoded by WP_042586271.1 and WP_060232451.1 and WP_060232454.1 and WP_069238654.1.
- 4 H+ [cytosol] + 0.5 O2 [cytosol] + Ubiquinol-8 [cytosol] → H2O [cytosol] + Ubiquinone-8 [cytosol] + 4 H+ [periplasm]. Cytochrome oxidase bo3 (ubiquinol-8: 4 protons) (periplasm), encoded by WP_059487386.1 or (WP_059487386.1 and WP_060232454.1 and WP_069238654.1) or (WP_060232451.1 and WP_060232454.1 and WP_069238654.1) or (WP_060232451.1 and WP_060232454.1 and WP_069239307.1) or (WP_042586271.1 and WP_060232451.1 and WP_060232454.1 and WP_069238654.1) or (WP_059487386.1 and WP_060232451.1 and WP_060232454.1 and WP_069238654.1).
- Formate [cytosol] + 3 H+ [cytosol] + Ubiquinone-8 [cytosol] → CO2 [cytosol] + Ubiquinol-8 [cytosol] + 2 H+ [extracellular space]. Formate dehydrogenase (quinone-8: 2 protons) (EC 1.2.2.1), encoded by WP_010099216.1 and WP_080436634.1.
- 2 H+ [cytosol] + Ubiquinone-8 [cytosol] + Formate [periplasm] → Ubiquinol-8 [cytosol] + CO2 [periplasm] + H+ [periplasm]. Formate dehydrogenase (quinone-8) (periplasm), encoded by WP_010099216.1 or WP_080436634.1 or (WP_010099216.1 and WP_080436634.1).
- 2 H+ [cytosol] + Ubiquinone-8 [cytosol] + Formate [periplasm] → CO2 [cytosol] + Ubiquinol-8 [cytosol] + H+ [periplasm]. Formate dehydrogenase (quinone-8) (periplasm) (EC 1.2.2.1), encoded by WP_010099216.1 or (WP_010099216.1 and WP_080436634.1).
- Glycerol 3-phosphate + Ubiquinone-8 → Dihydroxyacetone phosphate + Ubiquinol-8 in the cytosol. Glycerol-3-phosphate dehydrogenase (ubiquinone-8), encoded by WP_196222111.1.
- 2 H+ [cytosol] + H2 [cytosol] + Ubiquinone-8 [cytosol] → Ubiquinol-8 [cytosol] + 2 H+ [extracellular space]. Hydrogenase (ubiquinone-8: 2 protons), encoded by WP_011880080.1 or (WP_011880063.1 and WP_011880064.1 and WP_034192889.1).
- 2 H+ [cytosol] + H2 [cytosol] + Ubiquinone-8 [cytosol] → Ubiquinol-8 [cytosol] + 2 H+ [periplasm]. Hydrogenase (ubiquinone-8: 2 protons) (periplasm), encoded by WP_011880080.1 or (WP_011880064.1 and WP_034192889.1) or (WP_011880063.1 and WP_011880064.1 and WP_034192889.1).
- D-Lactate + Ubiquinone-8 → Pyruvate + Ubiquinol-8 in the cytosol. D-lactate dehydrogenase, encoded by WP_069239550.1.
- H2O + Pyruvate + Ubiquinone-8 → Acetate + CO2 + Ubiquinol-8 in the cytosol. Pyruvate oxidase, encoded by WP_069239889.1.
- L-Lactate + Ubiquinone-8 → Pyruvate + Ubiquinol-8 in the cytosol. L-Lactate dehydrogenase (ubiquinone) (EC 1.1.2.3), encoded by WP_042583456.1 and WP_060238234.1 and WP_060238237.1.
- H+ + Nicotinamide adenine dinucleotide - reduced + Ubiquinone → Nicotinamide adenine dinucleotide + Ubiquinol in the cytosol. NADH2r, encoded by WP_010091195.1 and WP_010091204.1.
- H+ + Nicotinamide adenine dinucleotide - reduced + Ubiquinone-8 → Nicotinamide adenine dinucleotide + Ubiquinol-8 in the cytosol. NADH dehydrogenase (ubiquinone-8 ), encoded by WP_069239871.1 or WP_069240034.1 or (WP_010091195.1 and WP_010091204.1).
- H+ + Nicotinamide adenine dinucleotide phosphate - reduced + Ubiquinone-8 → Nicotinamide adenine dinucleotide phosphate + Ubiquinol-8 in the cytosol. NADPH Quinone Reductase (Ubiquinone-8), encoded by WP_060232300.1.
- Nicotinamide adenine dinucleotide + Nicotinamide adenine dinucleotide phosphate - reduced → Nicotinamide adenine dinucleotide - reduced + Nicotinamide adenine dinucleotide phosphate in the cytosol. NAD transhydrogenase (EC 1.6.1.3), encoded by WP_011879789.1 and WP_069239630.1.
- 2 H+ [cytosol] + Nitrate [cytosol] + Ubiquinol-8 [cytosol] → H2O [cytosol] + Nitrite [cytosol] + Ubiquinone-8 [cytosol] + 2 H+ [extracellular space]. Nitrate reductase (Ubiquinol-8), encoded by WP_011879806.1 and WP_011879807.1 and WP_069239619.1 and WP_069239620.1.
- 5 H+ + 3 Nicotinamide adenine dinucleotide - reduced + Nitrite → 2 H2O + 3 Nicotinamide adenine dinucleotide + Ammonium in the cytosol. Nitrite Reductase (NADH) (EC 1.7.1.4), encoded by WP_029226151.1.
- 2 H+ [cytosol] + Nitrate [cytosol] + Ubiquinol-8 [cytosol] → H2O [cytosol] + Nitrite [cytosol] + Ubiquinone-8 [cytosol] + 2 H+ [periplasm]. Nitrate reductase (Ubiquinol-8) (periplasm), encoded by (WP_069239619.1 and WP_069239620.1) or (WP_011879806.1 and WP_011879807.1 and WP_069239619.1) or (WP_011879807.1 and WP_069239619.1 and WP_069239620.1) or (WP_011879806.1 and WP_011879807.1 and WP_069239619.1 and WP_069239620.1).
- H+ + Nicotinamide adenine dinucleotide phosphate - reduced + Ubiquinone → Nicotinamide adenine dinucleotide phosphate + Ubiquinol in the cytosol. QRr, encoded by WP_060231929.1.
- Flavin adenine dinucleotide reduced + Ubiquinone-8 → Flavin adenine dinucleotide oxidized + Ubiquinol-8 in the cytosol. Succinate dehyrdogenase, encoded by WP_010089182.1 and WP_060049230.1.
- Ubiquinone-8 + Succinate → Fumarate + Ubiquinol-8 in the cytosol. Succinate dehydrogenase (irreversible), encoded by (WP_010089182.1 and WP_060049230.1) or (WP_010089179.1 and WP_010089182.1 and WP_060049230.1) or (WP_010089179.1 and WP_045579608.1 and WP_060049230.1) or (WP_010089180.1 and WP_010089182.1 and WP_060049230.1).
- Nicotinamide adenine dinucleotide - reduced [cytosol] + Nicotinamide adenine dinucleotide phosphate [cytosol] + 2 H+ [extracellular space] → 2 H+ [cytosol] + Nicotinamide adenine dinucleotide [cytosol] + Nicotinamide adenine dinucleotide phosphate - reduced [cytosol]. NAD(P) transhydrogenase (EC 1.6.1.1), encoded by WP_011879789.1 and WP_069239630.1.
- Nicotinamide adenine dinucleotide - reduced [cytosol] + Nicotinamide adenine dinucleotide phosphate [cytosol] + 2 H+ [periplasm] → 2 H+ [cytosol] + Nicotinamide adenine dinucleotide [cytosol] + Nicotinamide adenine dinucleotide phosphate - reduced [cytosol]. NAD(P) transhydrogenase (periplasm) (EC 1.6.1.1), encoded by WP_011879789.1 and WP_069239630.1.
- H+ + Nicotinamide adenine dinucleotide phosphate - reduced + Oxidized thioredoxin → Nicotinamide adenine dinucleotide phosphate + Reduced thioredoxin in the cytosol. Thioredoxin reductase (NADPH) (EC 1.8.1.9), encoded by WP_059535949.1 or WP_069239525.1 or WP_069239784.1 or WP_069240099.1 or (WP_006402348.1 and WP_059535949.1) or (WP_069239342.1 and WP_069239881.1).
- 0.5 O2 + 2 Ferrocytochrome c C42H53FeN8O6S2 → H2O + 2 Ferricytochrome c in the cytosol. CYO1b, encoded by WP_069239801.1 or (WP_010090602.1 and WP_010090606.1 and WP_029226333.1 and WP_060235952.1).
- 2 H+ [cytosol] + Ubiquinol-8 [cytosol] + 2 Ferricytochrome c [cytosol] → Ubiquinone-8 [cytosol] + 2 H+ [periplasm] + 2 Ferrocytochrome c C42H53FeN8O6S2 [cytosol]. CYO1 KT, encoded by WP_010092873.1 and WP_059963044.1 and WP_060234210.1.
- 2 H+ [cytosol] + Menaquinol 8 [cytosol] + 0.5 O2 [cytosol] → H2O [cytosol] + Menaquinone 8 [cytosol] + 2 H+ [periplasm]. Cytochrome oxidase bd (menaquinol-8: 2 protons) (periplasm), encoded by WP_059962725.1 or WP_069238762.1 or (WP_010090636.1 and WP_059962725.1).
- Formate [cytosol] + 3 H+ [cytosol] + Menaquinone 8 [cytosol] → CO2 [cytosol] + Menaquinol 8 [cytosol] + 2 H+ [extracellular space]. Formate Dehydrogenase (menaquinone-8: 2 protons) (EC 1.2.2.1), encoded by WP_010099216.1 and WP_080436634.1.
- 2 H+ [cytosol] + Menaquinol 8 [cytosol] + Nitrate [cytosol] → H2O [cytosol] + Menaquinone 8 [cytosol] + Nitrite [cytosol] + 2 H+ [extracellular space]. Nitrate reductase (Menaquinol-8), encoded by WP_011879806.1 and WP_011879807.1 and WP_069239619.1 and WP_069239620.1.
- 2 H+ [cytosol] + Menaquinone 8 [cytosol] + Formate [periplasm] → Menaquinol 8 [cytosol] + CO2 [periplasm] + H+ [periplasm]. Formate Dehydrogenase (menaquinone-8) (periplasm), encoded by WP_010099216.1 or WP_080436634.1 or (WP_010099216.1 and WP_080436634.1).
- 2 H+ [cytosol] + Menaquinol 8 [cytosol] + Nitrate [cytosol] → H2O [cytosol] + Menaquinone 8 [cytosol] + Nitrite [cytosol] + 2 H+ [periplasm]. Nitrate reductase (Menaquinol-8) (periplasm), encoded by (WP_069239619.1 and WP_069239620.1) or (WP_011879806.1 and WP_011879807.1 and WP_069239619.1) or (WP_011879807.1 and WP_069239619.1 and WP_069239620.1) or (WP_011879806.1 and WP_011879807.1 and WP_069239619.1 and WP_069239620.1).
- 2 H+ [cytosol] + Menaquinone 8 [cytosol] + Formate [periplasm] → CO2 [cytosol] + Menaquinol 8 [cytosol] + H+ [periplasm]. Formate Dehydrogenase (menaquinone-8) (periplasm) (EC 1.2.2.1), encoded by WP_010099216.1 or (WP_010099216.1 and WP_080436634.1).
- Glycerol 3-phosphate + Menaquinone 8 → Dihydroxyacetone phosphate + Menaquinol 8 in the cytosol. Glycerol-3-phosphate dehydrogenase (menaquinone-8), encoded by WP_196222111.1.
- 2 H+ [cytosol] + H2 [cytosol] + Menaquinone 8 [cytosol] → Menaquinol 8 [cytosol] + 2 H+ [periplasm]. Hydrogenase (menaquinone8: 2 protons) (periplasm), encoded by WP_011880080.1 or (WP_011880064.1 and WP_034192889.1) or (WP_011880063.1 and WP_011880064.1 and WP_034192889.1).
- L-Lactate + Menaquinone 8 → Menaquinol 8 + Pyruvate in the cytosol. L-Lactate dehydrogenase (menaquinone) (EC 1.1.2.3), encoded by WP_042583456.1 and WP_060238234.1 and WP_060238237.1.
- H+ + Menaquinone 8 + Nicotinamide adenine dinucleotide - reduced → Menaquinol 8 + Nicotinamide adenine dinucleotide in the cytosol. NADH dehydrogenase (menaquinone-8 & 0 protons), encoded by WP_011880650.1 or WP_069239871.1 or (WP_010091195.1 and WP_010091204.1).
- 4 H+ [cytosol] + Menaquinone 8 [cytosol] + Nicotinamide adenine dinucleotide - reduced [cytosol] → Menaquinol 8 [cytosol] + Nicotinamide adenine dinucleotide [cytosol] + 3 H+ [periplasm]. NADH dehydrogenase (menaquinone-8 & 3 protons) (periplasm) (EC 1.6.5.3), encoded by WP_060231922.1 or (WP_004185739.1 and WP_010091191.1 and WP_010091193.1 and WP_010091200.1 and WP_010091201.1 and WP_010091204.1 and WP_060231918.1 and WP_060231922.1).
- H+ + Menaquinone 8 + Nicotinamide adenine dinucleotide phosphate - reduced → Menaquinol 8 + Nicotinamide adenine dinucleotide phosphate in the cytosol. NADPH Quinone Reductase (Menaquinone-8), encoded by WP_011880650.1.
- 0.5 O2 + Plastoquinol → H2O + Plastoquinone in the periplasm. Cytochrome oxidase bd (plastocianine-8  2 protons) (periplasm), encoded by WP_011881102.1 and WP_034193427.1.
- 4 H+ [cytosol] + Nicotinamide adenine dinucleotide - reduced [cytosol] + Plastoquinone [periplasm] → Nicotinamide adenine dinucleotide [cytosol] + 3 H+ [periplasm] + Plastoquinol [periplasm]. NAD(P)H dehydrogenase (plastoquinone-8 & 3 protons) (periplasm), no gene assigned.
- 2-Demethylmenaquinol 8 [cytosol] + Dimethyl sulfoxide [periplasm] → 2-Demethylmenaquinone 8 [cytosol] + Dimethyl sulfide [periplasm] + H2O [periplasm]. Dimethyl sulfoxide reductase (Demethylmenaquinol 8) (periplasm), no gene assigned.
- 2-Demethylmenaquinone 8 + Glycerol 3-phosphate → 2-Demethylmenaquinol 8 + Dihydroxyacetone phosphate in the cytosol. Glycerol-3-phosphate dehydrogenase (demethylmenaquinone-8) (EC 1.1.99.5), encoded by WP_196222111.1.
- 2-Demethylmenaquinol 8 [cytosol] + Tetrathionate [periplasm] → 2-Demethylmenaquinone 8 [cytosol] + 2 H+ [periplasm] + 2 Thiosulfate [periplasm]. Tetrathionate Dehydrogenase Demethylmenaquinol 8 periplasm, no gene assigned.
- 2-Demethylmenaquinone 8 [cytosol] + 2 H+ [cytosol] + H2 [cytosol] → 2-Demethylmenaquinol 8 [cytosol] + 2 H+ [extracellular space]. Hydrogenase (Demethylmenaquinone-8: 2 protons) (EC 1.18.99.1), encoded by WP_011880080.1 or (WP_011880063.1 and WP_011880064.1 and WP_034192889.1).
- 2-Demethylmenaquinol 8 [cytosol] + H+ [periplasm] + Trimethylamine N-oxide [periplasm] → 2-Demethylmenaquinone 8 [cytosol] + H2O [periplasm] + Trimethylamine [periplasm]. Trimethylamine N-oxide reductase (demethylmenaquinol 8) (periplasm), no gene assigned.
- 2-Demethylmenaquinone 8 [cytosol] + 2 H+ [cytosol] + H2 [cytosol] → 2-Demethylmenaquinol 8 [cytosol] + 2 H+ [periplasm]. Hydrogenase (Demethylmenaquinone-8: 2 protons) (periplasm) (EC 1.18.99.1), encoded by WP_011880080.1 or (WP_011880064.1 and WP_034192889.1) or (WP_011880063.1 and WP_011880064.1 and WP_034192889.1).
- 2-Demethylmenaquinone 8 + H+ + Nicotinamide adenine dinucleotide - reduced → 2-Demethylmenaquinol 8 + Nicotinamide adenine dinucleotide in the cytosol. NADH dehydrogenase (demethylmenaquinone-8 & 0 protons), encoded by WP_069239871.1 or (WP_010091195.1 and WP_010091204.1).

Subsystem: Oxidative Phosphorylation